L-homocysteine biosynthesis in an organism or community that the file does not name
Subsystem of Andres (Talon-Jost/SynCom), a genome-scale metabolic model of an organism or community that the file does not name. It holds 3 reactions and 5 genes.

reaction | equation | compartment | EC | gene rule | PMID
rxn00453_c0: O-acetyl-L-homoserine:methanethiol 3-amino-3-carboxypropyltransferase | MTTL + O-Acetyl-L-homoserine -> H+ + L-Methionine + Acetate | cytosol | 2.5.1.49 | gnl_DSMZ_unitig_0_quiver_consensus_2224730_2225908 or gnl_DSMZ_unitig_0_quiver_consensus_4082513_4083709 or gnl_DSMZ_unitig_0_quiver_consensus_586549_585311 | -
rxn00952_c0: O-acetyl-L-homoserine:hydrogen sulfide S-(3-amino-3-carboxypropyl)transferase | O-Acetyl-L-homoserine + H2S -> Acetate + Homocysteine | cytosol | 2.5.1.49 | gnl_DSMZ_unitig_0_quiver_consensus_2224730_2225908 or gnl_DSMZ_unitig_0_quiver_consensus_4082513_4083709 or gnl_DSMZ_unitig_0_quiver_consensus_586549_585311 | -
rxn05733_c0: O3-acetyl-L-serine:thiosulfate 2-amino-2-carboxyethyltransferase (reducing, L-cysteine-forming) | H2S2O3 + O-Acetyl-L-serine + trdrd -> H+ + Acetate + L-Cysteine + Sulfite + trdox | cytosol | 2.5.1.49 | gnl_DSMZ_unitig_0_quiver_consensus_1691805_1692743 or gnl_DSMZ_unitig_0_quiver_consensus_2224730_2225908 or gnl_DSMZ_unitig_0_quiver_consensus_4082513_4083709 or gnl_DSMZ_unitig_0_quiver_consensus_5112923_5112417 or gnl_DSMZ_unitig_0_quiver_consensus_586549_585311 | -

Genes: gnl_DSMZ_unitig_0_quiver_consensus_2224730_2225908, gnl_DSMZ_unitig_0_quiver_consensus_4082513_4083709, gnl_DSMZ_unitig_0_quiver_consensus_586549_585311, gnl_DSMZ_unitig_0_quiver_consensus_1691805_1692743, gnl_DSMZ_unitig_0_quiver_consensus_5112923_5112417